Exchange/demand reaction in Bradyrhizobium japonicum USDA 6
Subsystem of AGORA2 Bradyrhizobium japonicum USDA 6, a genome-scale metabolic model of Bradyrhizobium japonicum USDA 6, version 2.01. It holds 161 reactions and 122 genes.

reaction | equation | compartment | EC | gene rule | PMID
Demand for ATP, Cytosolic | ATP + Water => ADP + proton + hydrogenphosphate | cytosol | - | - | -
DNA replication | => DNA replication | cytosol | - | unknown gene and g.23376.CDS.1869 and g.23376.CDS.5878 and g.23376.CDS.896 and g.23376.CDS.4992 and unknown gene and g.23376.CDS.602 and g.23376.CDS.256 and g.23376.CDS.4820 and (g.23376.CDS.4346 or g.23376.CDS.6192) and unknown gene and g.23376.CDS.5301 and g.23376.CDS.2124 and g.23376.CDS.2744 and g.23376.CDS.5583 and g.23376.CDS.7919 and g.23376.CDS.2266 and (g.23376.CDS.4944 or g.23376.CDS.191) and g.23376.CDS.5419 and g.23376.CDS.5903 and g.23376.CDS.4219 and (g.23376.CDS.2452 or g.23376.CDS.2295 or g.23376.CDS.2153) and g.23376.CDS.783 | -
Protein biosynthesis | => Protein biosynthesis | cytosol | - | g.23376.CDS.4670 and g.23376.CDS.634 and g.23376.CDS.4084 and g.23376.CDS.4285 and g.23376.CDS.4809 and g.23376.CDS.4360 and g.23376.CDS.8568 and g.23376.CDS.4505 and g.23376.CDS.1176 and (g.23376.CDS.8343 or g.23376.CDS.5090) and g.23376.CDS.395 and g.23376.CDS.4618 and g.23376.CDS.572 and g.23376.CDS.4947 and g.23376.CDS.404 and g.23376.CDS.5026 and g.23376.CDS.4577 and g.23376.CDS.4365 and g.23376.CDS.4884 and g.23376.CDS.4408 and g.23376.CDS.4882 and g.23376.CDS.4096 and g.23376.CDS.5525 and g.23376.CDS.245 and g.23376.CDS.4272 and g.23376.CDS.7201 and g.23376.CDS.4404 and g.23376.CDS.4506 and g.23376.CDS.4886 and g.23376.CDS.5552 and g.23376.CDS.160 and g.23376.CDS.4756 and g.23376.CDS.541 and g.23376.CDS.930 and g.23376.CDS.4330 and g.23376.CDS.4068 and g.23376.CDS.4290 and g.23376.CDS.169 and g.23376.CDS.4975 and g.23376.CDS.2920 and g.23376.CDS.4790 and g.23376.CDS.4924 and g.23376.CDS.4572 and g.23376.CDS.4000 and g.23376.CDS.4612 and g.23376.CDS.4528 and g.23376.CDS.1619 and g.23376.CDS.4109 and g.23376.CDS.1784 and g.23376.CDS.370 and g.23376.CDS.4189 and unknown gene and g.23376.CDS.7376 and g.23376.CDS.5183 and g.23376.CDS.4242 and g.23376.CDS.6904 and g.23376.CDS.940 and g.23376.CDS.4563 and g.23376.CDS.4672 and g.23376.CDS.1250 and g.23376.CDS.130 and g.23376.CDS.4545 and g.23376.CDS.4903 and g.23376.CDS.5076 and (g.23376.CDS.2557 or g.23376.CDS.1683) and g.23376.CDS.433 and g.23376.CDS.5479 and g.23376.CDS.1907 and g.23376.CDS.4641 and g.23376.CDS.4574 and g.23376.CDS.1721 and unknown gene and g.23376.CDS.4160 and (g.23376.CDS.4869 or g.23376.CDS.8647 or g.23376.CDS.6495 or g.23376.CDS.766 or g.23376.CDS.6284 or g.23376.CDS.8073 or g.23376.CDS.4203 or g.23376.CDS.8707 or g.23376.CDS.4396 or g.23376.CDS.4705 or g.23376.CDS.7865) and g.23376.CDS.4236 and g.23376.CDS.4006 and g.23376.CDS.4491 | -
RNA transcription | => RNA transcription | cytosol | - | g.23376.CDS.4011 and g.23376.CDS.4134 and unknown gene and g.23376.CDS.275 and g.23376.CDS.1358 and g.23376.CDS.4446 and g.23376.CDS.2148 and g.23376.CDS.7315 and unknown gene and g.23376.CDS.7339 and g.23376.CDS.2355 and g.23376.CDS.4664 and g.23376.CDS.238 | -
Boundary reactions, cytosol, leaves the system: 4-Hydroxy-benzyl alcohol; 5-deoxyribose; 5-Methylthio-D-ribose; S-Adenosyl-4-methylthio-2-oxobutanoate; Biotin; 5-Deoxyadenosine; L-homocysteine; KDO(2)-lipid IV(A) with laurate; teichuronic acid (GlcA + GalNac, 45 repeating unit); [ThiS protein].
Boundary reactions, cytosol, both ways: 4,5-dihydroxy-2,3-pentanedione; Produced biomass; Sulfur; Thiocarboxy-[ThiS protein].
Boundary reactions, extracellular space, both ways: 2-Demethylmenaquinone 8; 2-Hydroxyphenylacetate; L-dopa; 3-methyl-2-oxopentanoate; 4-Aminobenzoate; (4-hydroxyphenyl)acetaldehyde; 5-Fluorouracil; 5-hydroxy-L-tryptophan; L-cysteate(1-); Acetate; N-acetyl-D-glucosamine; 2-Oxoglutarate; L-alanyl-L-aspartate; L-alanyl-L-glutamine; L-alanyl-L-glutamate; L-alanylglycine; L-alanyl-L-histidine; L-alanyl-L-leucine; L-alanyl-L-threonine; D-Arabinose; L-arabinose; Arbutin; arsenite; arsenate; L-aspartate; (R)-3-hydroxybutyrate; Biotin; Butyrate; butanesulfonate; benzoate; Benzamide; calcium(2+); Cob(I)alamin; Cadmium; L-cysteinylglycine; Citrate; Chloride; Carbon dioxide; Co2+; Cu2+; 2,3-dihydroxicinnamic acid; 3-(2,3-Dihydroxyphenyl)propanoate; Diacetyl; Dopamine; 2-deoxy-D-ribose; ethanesulfonate; 5-Fluorocytosine; Fe2+; Fe3+; D-Fructose; Fumarate; D-Galactose; D-Galactarate; galactitol; D-Glucosamine; D-glucose; D-gluconate; D-glucarate(2-); L-glutamate; Glycyl-L-asparagine; Glycyl-L-aspartate; glycine betaine; Glycerol; Glycerol 3-phosphate; Gly-Cys; Glycyl-L-glutamine; Glycyl-L-glutamate; Glycylleucine; Glycyl-L-methionine; Glycylphenylalanine; Glycylproline; Glycyl-L-tyrosine; proton; Water; hexanesulfonate; Hg2+; L-histidine; L-isoleucine; Isethionic acid; potassium; L-lactate; L-leucine; L-malate; Maltose; Maltohexaose; maltotriose; D-Mannose; D-Methionine; L-methionine; L-methionyl-L-alanine; L-Methionine Sulfoxide; magnesium; Mn2+; D-Mannitol; 3-(n-Morpholino)Propanesulfonic Acid; Menaquinone 8; methanesulfonate; Nitrous oxide; Sodium; Ammonium; nickel; Nitric oxide; Nitrite; Nitrate; O2; octadecanoate (n-C18:0); oxalate(2-); Lead; L-phenylalanine; Protoheme; hydrogenphosphate; Pimelate; Diphosphate; Phenylpropanoate; L-proline; Putrescine; Pyridoxamine; Pyridoxal; Pyridoxine; Ubiquinone-8; R406; R788 (Fostamatinib); D-ribose; Riboflavin; Salicin; D-glucitol; Siroheme; sulfate; Spermidine; Serotonin; Succinate; Sucrose; sulfoacetate; Taurine; Thiamin; Trehalose; Tryptamine; thiosulfate(2-); tetradecanoate (n-C14:0); uracil; L-valine; aldehydo-D-xylose; Zinc.